One subsystem of AGORA2 Blautia nov ERR2230066, a genome-scale metabolic model of Blautia nov ERR2230066, version 2.01: 6 reactions.

- Carbon dioxide + Coenzyme A + Reduced ferredoxin + Methylcorrinoid iron sulfur protein -> Acetyl-CoA + Corrinoid Iron sulfur protein + Oxidized ferredoxin + Water + proton in the cytosol. CODH/Acetyl-CoA synthase (Wood-Ljundahl) (EC 2.3.1.169), no gene assigned.
- 5-Methyltetrahydrofolate + Corrinoid Iron sulfur protein <-> Methylcorrinoid iron sulfur protein + 5,6,7,8-Tetrahydrofolate in the cytosol. Methyltetrahydrofolate:corrinoid/iron-sulfur protein methyltransferase (MeTr) (EC 2.1.1.258), no gene assigned.
- Carbon dioxide + Reduced ferredoxin <-> Oxidized ferredoxin + Formate + proton in the cytosol. Formate Dehydrogenase(Ferredoxin dependent), no gene assigned.
- Reduced ferredoxin + proton + Nicotinamide adenine dinucleotide phosphate - reduced <-> Oxidized ferredoxin + 2 Hydrogen + Nicotinamide adenine dinucleotide phosphate in the cytosol. Ferredoxin NADPH linked hydrogenase, no gene assigned.
- Reduced ferredoxin + proton + Nicotinamide adenine dinucleotide - reduced <-> Oxidized ferredoxin + 2 Hydrogen + Nicotinamide adenine dinucleotide in the cytosol. Ferredoxin NADH linked hydrogenase, no gene assigned.
- Oxidized ferredoxin + 3 proton + 5,10-Methylenetetrahydrofolate + 2 Nicotinamide adenine dinucleotide - reduced <-> 5-Methyltetrahydrofolate + Reduced ferredoxin + 2 Nicotinamide adenine dinucleotide in the cytosol. 5,10-methylenetetrahydrofolate reductase (Ferredoxin) Electron bifurcating (EC 1.5.7.1), no gene assigned.

Subsystem: Wood-Ljungdahl Pathway